Phospholipid Biosynthesis CL(14:1(9Z)/14:1(9Z)/16:0/22:0) (PW759861)

Organism: Escherichia coli
Category: Metabolic

Description:
Phospholipids are membrane components in E. coli. The major phospholipids of E. coli are phosphatidylethanolamine, phosphatidylglycerol and cardiolipin. All phospholipids contain sn-glycerol-3-phosphate esterified with fatty acids at the sn-1 and sn-2 positions. The reaction starts from a glycerone phosphate (dihydroxyacetone phosphate) produced in glycolysis. The glycerone phosphate is transformed to a sn-glycerol 3-phosphate (glycerol 3 phosphate) by NADPH driven glycerol-3-phosphate dehydrogenase. Sn-glycerol 3-phosphate is transformed to a 1-acyl-sn-glycerol 3-phosphate(1-oleyl-2-lyso-phosphatidate , 1-palmitoylglycerol 3-phosphate , 1-stearoyl-sn-glycerol 3-phosphate). This can be achieve by a sn-glycerol-3-phosphate 1-0-acyltransferase that interacts either with a long-chain acyl-CoA or with an acyl-[acp]. The 1-acyl-sn-glycerol 3-phosphate is transformed into a 1,2-diacyl-sn-glycerol 3-phosphate through a 1-acylglycerol-3-phosphate O-acyltransferase. This compound is then converted into a CPD-diacylglycerol through a CTP (phosphatidate cytididyltransferase. CPD-diacylglycerol can be transformed either to a L-1-phosphatidylserine or a L-1-phosphatidylglycerol-phosphate through a phosphatidylserine synthase or a phosphatidylglycerophosphate synthase respectively. The L-1-phosphatidylserine transforms into L-1-phosphatidylethanolamine through a phosphatidylserine decarboxylase, o the other hand L-1-phosphatidylglycerol-phosphate gets transformed into a L-1-phosphatidyl-glycerol through a phosphatidylglycerophosphatase. These 2 products combines produce a cardiolipin and a ethanolamine. The L-1 phosphatidyl-glycerol can also interact with cardiolipin synthase resulting in a glycerol and a cardiolipin.

References:
PMID 26443744